Pathway: Carbon metabolism - Chryseobacterium lactis
KEGG pathway clac01200
Organism: Chryseobacterium lactis (Prokaryotes > Bacteria > Bacteroidota > Chryseobacterium)
Genes are placed on KEGG's reference pathway by orthology. The organism may not use every step.
Class: Pathway map

Carbon metabolism is the most basic aspect of life. This map presents an overall view of central carbon metabolism, where the number of carbons is shown for each compound denoted by a circle, excluding a cofactor (CoA, CoM, THF, or THMPT) that is replaced by an asterisk. The map contains carbon utilization pathways of glycolysis (map00010), pentose phosphate pathway (map00030), and citrate cycle (map00020), and six known carbon fixation pathways (map00710 and map00720) as well as some pathways of methane metabolism (map00680). The six carbon fixation pathways are: (1) reductive pentose phosphate cycle (Calvin cycle) in plants and cyanobacteria that perform oxygenic photosynthesis, (2) reductive citrate cycle in photosynthetic green sulfur bacteria and some chemolithoautotrophs, (3) 3-hydroxypropionate bi-cycle in photosynthetic green nonsulfur bacteria, two variants of 4-hydroxybutyrate pathways in Crenarchaeota called (4) hydroxypropionate-hydroxybutyrate cycle and (5) dicarboxylate-hydroxybutyrate cycle, and (6) reductive acetyl-CoA pathway in methanogenic bacteria.

Pentose phosphate pathway (Pentose phosphate cycle) (module M00004, complete in this genome):
(1) beta-D-Glucose 6-phosphate => D-Glucono-1,5-lactone 6-phosphate. beta-D-Glucose 6-phosphate + NADP+ <=> D-Glucono-1,5-lactone 6-phosphate + NADPH + H+ (R02736, EC 1.1.1.363, 1.1.1.49). Catalysed by glucose-6-phosphate 1-dehydrogenase: zwf (EG342_20620). Alternatively: beta-D-Glucose 6-phosphate + NAD+ <=> D-Glucono-1,5-lactone 6-phosphate + NADH + H+ (R10907, EC 1.1.1.363). Catalysed by glucose-6-phosphate 1-dehydrogenase: zwf.
(2) D-Glucono-1,5-lactone 6-phosphate => 6-Phospho-D-gluconate. D-Glucono-1,5-lactone 6-phosphate + H2O <=> 6-Phospho-D-gluconate (R02035, EC 3.1.1.31). Catalysed by 6-phosphogluconolactonase: pgl (EG342_20615); 6-phosphogluconolactonase: EG342_20585.
(3) 6-Phospho-D-gluconate => D-Ribulose 5-phosphate. 6-Phospho-D-gluconate + NADP+ <=> D-Ribulose 5-phosphate + CO2 + NADPH + H+ (R01528, EC 1.1.1.44). Catalysed by 6-phosphogluconate dehydrogenase: gndA (EG342_20625). Alternatively: 6-Phospho-D-gluconate + NAD+ <=> D-Ribulose 5-phosphate + CO2 + NADH + H+ (R10221, EC 1.1.1.343). Catalysed by 6-phosphogluconate dehydrogenase: gndA.
(4) D-Ribulose 5-phosphate <=> D-Xylulose 5-phosphate (R01529, EC 5.1.3.1). Catalysed by ribulose-phosphate 3-epimerase: EG342_16175.
(5) From the product of step 3: D-Ribulose 5-phosphate <=> D-Ribose 5-phosphate. D-Ribose 5-phosphate <=> D-Ribulose 5-phosphate (R01056, EC 5.3.1.6). Catalysed by ribose 5-phosphate isomerase B: rpiB (EG342_05390).
(6) D-Ribose 5-phosphate + D-Xylulose 5-phosphate <=> Sedoheptulose 7-phosphate + D-Glyceraldehyde 3-phosphate. Sedoheptulose 7-phosphate + D-Glyceraldehyde 3-phosphate <=> D-Ribose 5-phosphate + D-Xylulose 5-phosphate (R01641, EC 2.2.1.1). Catalysed by transketolase: EG342_11555, EG342_11565.
(7) Sedoheptulose 7-phosphate + D-Glyceraldehyde 3-phosphate <=> D-Erythrose 4-phosphate + D-Fructose 6-phosphate (R08575, EC 2.2.1.2). Catalysed by transaldolase: fsa (EG342_19640).
(8) D-Erythrose 4-phosphate + D-Xylulose 5-phosphate <=> D-Fructose 6-phosphate + D-Glyceraldehyde 3-phosphate. D-Fructose 6-phosphate + D-Glyceraldehyde 3-phosphate <=> D-Erythrose 4-phosphate + D-Xylulose 5-phosphate (R01067, EC 2.2.1.1). Catalysed by transketolase: EG342_11555, EG342_11565.
(9) D-Fructose 6-phosphate <=> alpha-D-Glucose 6-phosphate. alpha-D-Glucose 6-phosphate <=> D-Fructose 6-phosphate (R13199, EC 5.3.1.9). Catalysed by glucose-6-phosphate isomerase: EG342_04050.
(10) alpha-D-Glucose 6-phosphate <=> beta-D-Glucose 6-phosphate (R02739, EC 5.3.1.9). Catalysed by glucose-6-phosphate isomerase: EG342_04050.

Glycolysis (Embden-Meyerhof pathway), glucose => pyruvate (module M00001, complete in this genome):
(1) alpha-D-Glucose => alpha-D-Glucose 6-phosphate. ATP + alpha-D-Glucose <=> ADP + alpha-D-Glucose 6-phosphate (R01786, EC 2.7.1.2). Catalysed by glucokinase: EG342_13230; glucokinase: EG342_04855, EG342_06620.
(2) alpha-D-Glucose 6-phosphate <=> D-Fructose 6-phosphate. Reaction R13199 (EG342_04050), as in step 9 of module M00004.
(3) D-Fructose 6-phosphate => D-Fructose 1,6-bisphosphate. ATP + D-Fructose 6-phosphate <=> ADP + D-Fructose 1,6-bisphosphate (R00756, EC 2.7.1.11). Catalysed by 6-phosphofructokinase 1: pfkA (EG342_01525).
(4) D-Fructose 1,6-bisphosphate <=> Glycerone phosphate + D-Glyceraldehyde 3-phosphate (R01068, EC 4.1.2.13). Catalysed by fructose-bisphosphate aldolase, class II: fbaA (EG342_05820), EG342_09320; fructose-bisphosphate aldolase, class I: EG342_04505.
(5) Glycerone phosphate <=> D-Glyceraldehyde 3-phosphate. D-Glyceraldehyde 3-phosphate <=> Glycerone phosphate (R01015, EC 5.3.1.1). Catalysed by triosephosphate isomerase (TIM): EG342_13355.
(6) D-Glyceraldehyde 3-phosphate <=> 3-Phospho-D-glyceroyl phosphate. D-Glyceraldehyde 3-phosphate + Orthophosphate + NAD+ <=> 3-Phospho-D-glyceroyl phosphate + NADH + H+ (R01061, EC 1.2.1.12, 1.2.1.59). Catalysed by glyceraldehyde 3-phosphate dehydrogenase (phosphorylating): gap (EG342_01530); glyceraldehyde-3-phosphate dehydrogenase (NAD(P)+) (phosphorylating): EG342_04495. Alternatively: D-Glyceraldehyde 3-phosphate + Orthophosphate + NADP+ <=> 3-Phospho-D-glyceroyl phosphate + NADPH + H+ (R01063, EC 1.2.1.59). Catalysed by glyceraldehyde-3-phosphate dehydrogenase (NAD(P)+) (phosphorylating): EG342_04495.
(7) 3-Phospho-D-glyceroyl phosphate <=> 3-Phospho-D-glycerate. ATP + 3-Phospho-D-glycerate <=> ADP + 3-Phospho-D-glyceroyl phosphate (R01512, EC 2.7.2.3). Catalysed by phosphoglycerate kinase: pgk (EG342_05395).
(8) 3-Phospho-D-glycerate <=> 2-Phospho-D-glycerate. 2-Phospho-D-glycerate <=> 3-Phospho-D-glycerate (R01518, EC 5.4.2.11, 5.4.2.12). Catalysed by 2,3-bisphosphoglycerate-dependent phosphoglycerate mutase: EG342_17695; 2,3-bisphosphoglycerate-independent phosphoglycerate mutase: EG342_16480.
(9) 2-Phospho-D-glycerate <=> Phosphoenolpyruvate. 2-Phospho-D-glycerate <=> Phosphoenolpyruvate + H2O (R00658, EC 4.2.1.11). Catalysed by enolase 1/2/3: EG342_08075.
(10) Phosphoenolpyruvate => Pyruvate. ATP + Pyruvate <=> ADP + Phosphoenolpyruvate (R00200, EC 2.7.1.40). Catalysed by pyruvate kinase: pyk (EG342_02545).

Citrate cycle (TCA cycle, Krebs cycle) (module M00009, complete in this genome):
(1) Acetyl-CoA + Oxaloacetate <=> Citrate. Citrate + CoA <=> Acetyl-CoA + H2O + Oxaloacetate (R00351, EC 2.3.3.1, 2.3.3.5). Catalysed by citrate synthase: EG342_08080; 2-methylcitrate synthase: EG342_18285.
(2) Citrate => Isocitrate. Citrate <=> cis-Aconitate + H2O (R01325, EC 4.2.1.3). Catalysed by aconitate hydratase 2 / 2-methylisocitrate dehydratase: EG342_03815; aconitate hydratase A / 2-methylisocitrate dehydratase: EG342_03820. Then: Isocitrate <=> cis-Aconitate + H2O (R01900, EC 4.2.1.3). Catalysed by aconitate hydratase 2 / 2-methylisocitrate dehydratase: EG342_03815; aconitate hydratase A / 2-methylisocitrate dehydratase: EG342_03820. Alternatively: Citrate <=> Isocitrate (R01324, EC 4.2.1.3). Catalysed by aconitate hydratase 2 / 2-methylisocitrate dehydratase: EG342_03815; aconitate hydratase A / 2-methylisocitrate dehydratase: EG342_03820.
(3) Isocitrate => 2-Oxoglutarate. Isocitrate + NADP+ <=> Oxalosuccinate + NADPH + H+ (R01899, EC 1.1.1.42). Catalysed by isocitrate dehydrogenase: EG342_21060. Then: Oxalosuccinate <=> 2-Oxoglutarate + CO2 (R00268, EC 1.1.1.42). Catalysed by isocitrate dehydrogenase: EG342_21060. Alternatively: Isocitrate + NADP+ <=> 2-Oxoglutarate + CO2 + NADPH + H+ (R00267, EC 1.1.1.42). Catalysed by isocitrate dehydrogenase: EG342_21060.
(4) 2-Oxoglutarate + Enzyme N6-(lipoyl)lysine => [Dihydrolipoyllysine-residue succinyltransferase] S-succinyldihydrolipoyllysine. 2-Oxoglutarate + Thiamin diphosphate <=> 3-Carboxy-1-hydroxypropyl-ThPP + CO2 (R00621, EC 1.2.4.2). Catalysed by 2-oxoglutarate dehydrogenase E1 component: EG342_19240. Then: 3-Carboxy-1-hydroxypropyl-ThPP + Enzyme N6-(lipoyl)lysine <=> [Dihydrolipoyllysine-residue succinyltransferase] S-succinyldihydrolipoyllysine + Thiamin diphosphate (R03316, EC 1.2.4.2). Catalysed by 2-oxoglutarate dehydrogenase E1 component: EG342_19240. Alternatively: 2-Oxoglutarate + Enzyme N6-(lipoyl)lysine <=> [Dihydrolipoyllysine-residue succinyltransferase] S-succinyldihydrolipoyllysine + CO2 (R01700, EC 1.2.4.2). Catalysed by 2-oxoglutarate dehydrogenase E1 component: EG342_19240.
(5) [Dihydrolipoyllysine-residue succinyltransferase] S-succinyldihydrolipoyllysine => Succinyl-CoA + Enzyme N6-(dihydrolipoyl)lysine. Succinyl-CoA + Enzyme N6-(dihydrolipoyl)lysine <=> CoA + [Dihydrolipoyllysine-residue succinyltransferase] S-succinyldihydrolipoyllysine (R02570, EC 2.3.1.61). Catalysed by 2-oxoglutarate dehydrogenase E2 component (dihydrolipoamide succinyltransferase): EG342_19140, odhB (EG342_19235).
(6) Enzyme N6-(dihydrolipoyl)lysine => Enzyme N6-(lipoyl)lysine. Enzyme N6-(dihydrolipoyl)lysine + NAD+ <=> Enzyme N6-(lipoyl)lysine + NADH + H+ (R07618, EC 1.8.1.4). Catalysed by dihydrolipoyl dehydrogenase: lpdA (EG342_14670), lpdA (EG342_19555), lpdA (EG342_22250).
(7) Succinyl-CoA <=> Succinate. ATP + Succinate + CoA <=> ADP + Orthophosphate + Succinyl-CoA (R00405, EC 6.2.1.5). Catalysed by succinyl-CoA synthetase alpha subunit: sucD (EG342_25125); succinyl-CoA synthetase beta subunit: EG342_01470. Alternatively: Succinyl-CoA + Acetate <=> Acetyl-CoA + Succinate (R10343, EC 2.8.3.18). Catalysed by succinyl-CoA:acetate CoA-transferase: EG342_11840.
(8) Succinate <=> Fumarate. Quinone + Succinate <=> Hydroquinone + Fumarate (R02164, EC 1.3.5.1). Catalysed by succinate dehydrogenase flavoprotein subunit: EG342_02625, EG342_24740; succinate dehydrogenase iron-sulfur subunit: EG342_02620, EG342_24745; succinate dehydrogenase cytochrome b subunit: EG342_02630, EG342_24735.
(9) Fumarate <=> (S)-Malate. (S)-Malate <=> Fumarate + H2O (R01082, EC 4.2.1.2). Catalysed by fumarate hydratase, class I: EG342_04200; fumarate hydratase, class II: fumC (EG342_04210).
(10) (S)-Malate => Oxaloacetate. (S)-Malate + NAD+ <=> Oxaloacetate + NADH + H+ (R00342, EC 1.1.1.37). Catalysed by malate dehydrogenase: EG342_24705. Alternatively: (S)-Malate + Quinone <=> Oxaloacetate + Hydroquinone (R00361, EC 1.1.5.4). Catalysed by malate dehydrogenase (quinone): mqo (EG342_10575).

Methylcitrate cycle (module M00982, complete in this genome):
(1) Oxaloacetate + Propanoyl-CoA <=> 2-Methylcitrate. 2-Methylcitrate + CoA <=> Propanoyl-CoA + Oxaloacetate + H2O (R00931, EC 2.3.3.5). Catalysed by 2-methylcitrate synthase: EG342_18285.
(2) 2-Methylcitrate => 2-Methyl-trans-aconitate. Reaction R11263. No gene is listed for this step.
(3) 2-Methyl-trans-aconitate => (Z)-But-2-ene-1,2,3-tricarboxylate. Reaction R11264. No gene is listed for this step.
* Alternative to steps 2-3: 2-Methylcitrate => (Z)-But-2-ene-1,2,3-tricarboxylate. 2-Methylcitrate <=> (Z)-But-2-ene-1,2,3-tricarboxylate + H2O (R04424, EC 4.2.1.79). Catalysed by 2-methylcitrate dehydratase: EG342_18290.
(4) (Z)-But-2-ene-1,2,3-tricarboxylate <=> (2S,3R)-3-Hydroxybutane-1,2,3-tricarboxylate. (2S,3R)-3-Hydroxybutane-1,2,3-tricarboxylate <=> (Z)-But-2-ene-1,2,3-tricarboxylate + H2O (R04425, EC 4.2.1.99). Catalysed by aconitate hydratase 2 / 2-methylisocitrate dehydratase: EG342_03815; aconitate hydratase A / 2-methylisocitrate dehydratase: EG342_03820.
(5) (2S,3R)-3-Hydroxybutane-1,2,3-tricarboxylate <=> Succinate. (2S,3R)-3-Hydroxybutane-1,2,3-tricarboxylate <=> Pyruvate + Succinate (R00409, EC 4.1.3.30). Catalysed by isocitrate/methylisocitrate lyase: aceA (EG342_00815); methylisocitrate lyase: EG342_18280.
(6) Succinate <=> Fumarate. Reaction R02164 (EG342_02625, EG342_24740, EG342_02620, EG342_24745, EG342_02630, EG342_24735), as in step 8 of module M00009.
(7) Fumarate <=> (S)-Malate. Reaction R01082 (EG342_04200, fumC), as in step 9 of module M00009.
(8) (S)-Malate => Oxaloacetate. Reaction R00342 (EG342_24705), as in step 10 of module M00009. Alternatively: Reaction R00361 (mqo), as in step 10 of module M00009.

Glyoxylate cycle (module M00012, complete in this genome):
(1) Acetyl-CoA + Oxaloacetate <=> Citrate. Reaction R00351 (EG342_08080, EG342_18285), as in step 1 of module M00009.
(2) Citrate => cis-Aconitate. Reaction R01325 (EG342_03815, EG342_03820), as in step 2 of module M00009.
(3) cis-Aconitate => Isocitrate. Reaction R01900 (EG342_03815, EG342_03820), as in step 2 of module M00009.
(4) Isocitrate => Glyoxylate. Isocitrate <=> Succinate + Glyoxylate (R00479, EC 4.1.3.1). Catalysed by isocitrate/methylisocitrate lyase: aceA.
(5) Acetyl-CoA + Glyoxylate <=> (S)-Malate. (S)-Malate + CoA <=> Acetyl-CoA + H2O + Glyoxylate (R00472, EC 2.3.3.9). Catalysed by malate synthase: aceB (EG342_00820).
(6) (S)-Malate <=> Oxaloacetate. Reaction R00342 (EG342_24705), as in step 10 of module M00009.

Glycine cleavage system (module M00621, complete in this genome):
(1) Glycine + Lipoylprotein <=> [Protein]-S8-aminomethyldihydrolipoyllysine + CO2 (R03425, EC 1.4.4.2). Catalysed by glycine cleavage system P protein (glycine dehydrogenase): gcvP (EG342_20915).
(2) [Protein]-S8-aminomethyldihydrolipoyllysine + Tetrahydrofolate <=> Dihydrolipoylprotein + 5,10-Methylenetetrahydrofolate + Ammonia (R04125, EC 2.1.2.10). Catalysed by glycine cleavage system T protein (aminomethyltransferase): gcvT (EG342_14375).
(3) Dihydrolipoylprotein => Lipoylprotein. Dihydrolipoylprotein + NAD+ <=> Lipoylprotein + NADH + H+ (R03815, EC 1.8.1.4). Catalysed by dihydrolipoyl dehydrogenase: lpdA.
(4) From the substrate of step 2: Glycine + Tetrahydrofolate => Ammonia + 5,10-Methylenetetrahydrofolate. Glycine + Tetrahydrofolate + NAD+ <=> 5,10-Methylenetetrahydrofolate + Ammonia + CO2 + NADH + H+ (R01221, EC 1.4.1.27). Catalysed by glycine cleavage system P protein (glycine dehydrogenase): gcvP; dihydrolipoyl dehydrogenase: lpdA; glycine cleavage system T protein (aminomethyltransferase): gcvT; glycine cleavage system H protein: gcvH (EG342_09025).

Cysteine biosynthesis, serine => cysteine (module M00021, complete in this genome):
(1) L-Serine => O-Acetyl-L-serine. L-Serine + Acetyl-CoA <=> O-Acetyl-L-serine + CoA (R00586, EC 2.3.1.30). Catalysed by serine O-acetyltransferase: EG342_07155, EG342_18130.
(2) O-Acetyl-L-serine + Hydrogen sulfide => L-Cysteine. O-Acetyl-L-serine + Hydrogen sulfide <=> L-Cysteine + Acetate (R00897, EC 2.5.1.47). Catalysed by cysteine synthase: cysK (EG342_18135).

Reductive pentose phosphate cycle (Calvin cycle) (module M00165, partly present):
(1) CO2 + D-Ribulose 1,5-bisphosphate => 3-Phospho-D-glycerate. Reaction R00024. No gene is listed for this step.
(2) 3-Phospho-D-glycerate <=> 3-Phospho-D-glyceroyl phosphate. Reaction R01512 (pgk), as in step 7 of module M00001.
(3) 3-Phospho-D-glyceroyl phosphate <=> D-Glyceraldehyde 3-phosphate. Reaction R01061 (gap, EG342_04495), as in step 6 of module M00001. Alternatively: Reaction R01063 (EG342_04495), as in step 6 of module M00001.
(4) D-Glyceraldehyde 3-phosphate <=> Glycerone phosphate. Reaction R01015 (EG342_13355), as in step 5 of module M00001.
(5) D-Glyceraldehyde 3-phosphate + Glycerone phosphate <=> D-Fructose 1,6-bisphosphate. Reaction R01068 (fbaA, EG342_09320, EG342_04505), as in step 4 of module M00001.
(6) D-Fructose 1,6-bisphosphate => D-Fructose 6-phosphate. D-Fructose 1,6-bisphosphate + H2O <=> D-Fructose 6-phosphate + Orthophosphate (R00762, EC 3.1.3.11). Catalysed by fructose-1,6-bisphosphatase I: EG342_23945.
(7) D-Fructose 6-phosphate + D-Glyceraldehyde 3-phosphate <=> D-Erythrose 4-phosphate + D-Xylulose 5-phosphate. Reaction R01067 (EG342_11555, EG342_11565), as in step 8 of module M00004.
(8) D-Erythrose 4-phosphate + Glycerone phosphate => Sedoheptulose 1,7-bisphosphate. Sedoheptulose 1,7-bisphosphate <=> Glycerone phosphate + D-Erythrose 4-phosphate (R01829, EC 4.1.2.13). Catalysed by fructose-bisphosphate aldolase, class II: fbaA, EG342_09320; fructose-bisphosphate aldolase, class I: EG342_04505.
(9) From the product of step 7: D-Erythrose 4-phosphate + D-Fructose 6-phosphate <=> Sedoheptulose 7-phosphate + D-Glyceraldehyde 3-phosphate. Reaction R08575 (fsa), as in step 7 of module M00004.
(10) From the product of step 8: Sedoheptulose 1,7-bisphosphate => Sedoheptulose 7-phosphate. Reaction R01845. No gene is listed for this step.
(11) Sedoheptulose 7-phosphate + D-Glyceraldehyde 3-phosphate <=> D-Ribose 5-phosphate + D-Xylulose 5-phosphate. Reaction R01641 (EG342_11555, EG342_11565), as in step 6 of module M00004.
(12) D-Ribose 5-phosphate <=> D-Ribulose 5-phosphate. Reaction R01056 (rpiB), as in step 5 of module M00004.
(13) From the product of step 11: D-Xylulose 5-phosphate <=> D-Ribulose 5-phosphate. Reaction R01529 (EG342_16175), as in step 4 of module M00004.
(14) D-Ribulose 5-phosphate => D-Ribulose 1,5-bisphosphate. Reaction R01523. No gene is listed for this step.

Serine biosynthesis, glycerate-3P => serine (module M00020, partly present):
(1) 3-Phospho-D-glycerate => 3-Phosphonooxypyruvate. 3-Phospho-D-glycerate + NAD+ <=> 3-Phosphonooxypyruvate + NADH + H+ (R01513, EC 1.1.1.95). Catalysed by D-3-phosphoglycerate dehydrogenase / 2-oxoglutarate reductase: EG342_03785, EG342_14395, EG342_16265.
(2) 3-Phosphonooxypyruvate => O-Phospho-L-serine. O-Phospho-L-serine + 2-Oxoglutarate <=> 3-Phosphonooxypyruvate + L-Glutamate (R04173, EC 2.6.1.52). Catalysed by phosphoserine aminotransferase: serC (EG342_16270).
(3) O-Phospho-L-serine => L-Serine. Reaction R00582. No gene is listed for this step.

C4-dicarboxylic acid cycle, phosphoenolpyruvate carboxykinase type (module M00170, partly present):
(1) Phosphoenolpyruvate => Oxaloacetate. Orthophosphate + Oxaloacetate <=> H2O + Phosphoenolpyruvate + CO2 (R00345, EC 4.1.1.31). Catalysed by phosphoenolpyruvate carboxylase: EG342_14680.
(2) Oxaloacetate <=> L-Aspartate. Reaction R00355. No gene is listed for this step.
(3) L-Aspartate <=> Oxaloacetate. Reaction R00355. No gene is listed for this step.
(4) Oxaloacetate => Phosphoenolpyruvate. ATP + Oxaloacetate <=> ADP + Phosphoenolpyruvate + CO2 (R00341, EC 4.1.1.49). Catalysed by phosphoenolpyruvate carboxykinase (ATP): pckA (EG342_07400).

Propanoyl-CoA metabolism, propanoyl-CoA => succinyl-CoA (module M00741, partly present):
(1) Propanoyl-CoA => (S)-Methylmalonyl-CoA. Reaction R01859. No gene is listed for this step.
(2) (S)-Methylmalonyl-CoA => (R)-Methylmalonyl-CoA. (R)-Methylmalonyl-CoA <=> (S)-Methylmalonyl-CoA (R02765, EC 5.1.99.1). Catalysed by methylmalonyl-CoA/ethylmalonyl-CoA epimerase: mce (EG342_09565).
(3) (R)-Methylmalonyl-CoA <=> Succinyl-CoA (R00833, EC 5.4.99.2). Catalysed by methylmalonyl-CoA mutase: EG342_04155, EG342_19030.

Further reactions:
* Acetyl-CoA => Malonyl-CoA. ATP + Acetyl-CoA + HCO3- <=> ADP + Orthophosphate + Malonyl-CoA (R00742, EC 6.4.1.2). Catalysed by acetyl-CoA carboxylase, biotin carboxylase subunit: accC (EG342_02950); acetyl-CoA carboxylase carboxyl transferase subunit alpha: EG342_02990; acetyl-CoA carboxylase carboxyl transferase subunit beta: accD (EG342_05815); acetyl-CoA carboxylase biotin carboxyl carrier protein: accB (EG342_02945).
* Crotonoyl-CoA <=> (S)-3-Hydroxybutanoyl-CoA. (S)-3-Hydroxybutanoyl-CoA <=> Crotonoyl-CoA + H2O (R03026, EC 4.2.1.150). Catalysed by short-chain-enoyl-CoA hydratase: EG342_03750, EG342_18315.
* (S)-3-Hydroxybutanoyl-CoA <=> Acetoacetyl-CoA. (S)-3-Hydroxybutanoyl-CoA + NAD+ <=> Acetoacetyl-CoA + NADH + H+ (R01975, EC 1.1.1.35). Catalysed by 3-hydroxyacyl-CoA dehydrogenase: EG342_16905.
* Acetoacetyl-CoA <=> Acetyl-CoA. 2 Acetyl-CoA <=> CoA + Acetoacetyl-CoA (R00238, EC 2.3.1.9). Catalysed by acetyl-CoA C-acetyltransferase: EG342_06530, EG342_16720, EG342_18940.
* (2S)-Ethylmalonyl-CoA <=> (2R)-Ethylmalonyl-CoA (R09979, EC 5.1.99.1). Catalysed by methylmalonyl-CoA/ethylmalonyl-CoA epimerase: mce.
* Hydrogen peroxide => Oxygen. 2 Hydrogen peroxide <=> Oxygen + 2 H2O (R00009, EC 1.11.1.6). Catalysed by catalase: EG342_03745, EG342_17635.
* Glycine => L-Serine. 5,10-Methylenetetrahydrofolate + Glycine + H2O <=> Tetrahydrofolate + L-Serine (R00945, EC 2.1.2.1). Catalysed by glycine hydroxymethyltransferase: EG342_00090.
* Acetate => Acetyl-CoA. ATP + Acetate + CoA <=> AMP + Diphosphate + Acetyl-CoA (R00235, EC 6.2.1.1). Catalysed by acetyl-CoA synthetase: acs (EG342_14850).
* 10-Formyltetrahydrofolate => 5,10-Methenyltetrahydrofolate. 5,10-Methenyltetrahydrofolate + H2O <=> 10-Formyltetrahydrofolate + H+ (R01655, EC 3.5.4.9). Catalysed by methylenetetrahydrofolate dehydrogenase (NADP+) / methenyltetrahydrofolate cyclohydrolase: EG342_04055.
* 5,10-Methenyltetrahydrofolate => 5,10-Methylenetetrahydrofolate. 5,10-Methylenetetrahydrofolate + NADP+ <=> 5,10-Methenyltetrahydrofolate + NADPH (R01220, EC 1.5.1.5). Catalysed by methylenetetrahydrofolate dehydrogenase (NADP+) / methenyltetrahydrofolate cyclohydrolase: EG342_04055.
* 5,10-Methylenetetrahydrofolate => 5-Methyltetrahydrofolate. 5-Methyltetrahydrofolate + NAD+ <=> 5,10-Methylenetetrahydrofolate + NADH + H+ (R07168, EC 1.5.1.54). Catalysed by methylenetetrahydrofolate reductase (NADH): metF (EG342_08305).
* 3-Oxopropanoate => Acetyl-CoA. 3-Oxopropanoate + CoA + NAD+ <=> Acetyl-CoA + CO2 + NADH + H+ (R00705, EC 1.2.1.18, 1.2.1.27). Catalysed by malonate-semialdehyde dehydrogenase (acetylating) / methylmalonate-semialdehyde dehydrogenase: EG342_09290, EG342_18295.
* 3-Oxopropanoate => Acetyl-CoA. 3-Oxopropanoate + CoA + NADP+ <=> Acetyl-CoA + CO2 + NADPH + H+ (R00706, EC 1.2.1.18). Catalysed by malonate-semialdehyde dehydrogenase (acetylating) / methylmalonate-semialdehyde dehydrogenase: EG342_09290, EG342_18295.
* D-arabino-Hex-3-ulose 6-phosphate <=> D-Fructose 6-phosphate (R05339, EC 5.3.1.27). Catalysed by 6-phospho-3-hexuloisomerase: EG342_07780.
* (S)-Malate <=> Pyruvate + CO2. (S)-Malate + NADP+ <=> Pyruvate + CO2 + NADPH + H+ (R00216, EC 1.1.1.40). Catalysed by malate dehydrogenase (oxaloacetate-decarboxylating)(NADP+): EG342_09000.
* D-Ribose 5-phosphate <=> 5-Phospho-alpha-D-ribose 1-diphosphate. ATP + D-Ribose 5-phosphate <=> AMP + 5-Phospho-alpha-D-ribose 1-diphosphate (R01049, EC 2.7.6.1). Catalysed by ribose-phosphate pyrophosphokinase: EG342_06325.
* Pyruvate => Acetyl-CoA. Pyruvate + CoA + NAD+ <=> Acetyl-CoA + CO2 + NADH + H+ (R00209, EC 1.2.1.104). Catalysed by pyruvate dehydrogenase E1 component subunit alpha: pdhA (EG342_16650); pyruvate dehydrogenase E1 component subunit beta: EG342_00585; dihydrolipoyl dehydrogenase: lpdA; pyruvate dehydrogenase E2 component (dihydrolipoyllysine-residue acetyltransferase): EG342_16655.
* (S)-3-Hydroxybutanoyl-CoA <=> Acetoacetyl-CoA. (S)-3-Hydroxybutanoyl-CoA + NADP+ <=> Acetoacetyl-CoA + NADPH + H+ (R01976, EC 1.1.1.157). Catalysed by 3-hydroxybutyryl-CoA dehydrogenase: EG342_08750, EG342_21225.
* D-Glyceraldehyde 3-phosphate => 3-Phospho-D-glycerate. D-Glyceraldehyde 3-phosphate + NADP+ + H2O <=> 3-Phospho-D-glycerate + NADPH + H+ (R01058, EC 1.2.1.9). Catalysed by glyceraldehyde-3-phosphate dehydrogenase (NADP+): EG342_21145.
* 2-Oxoglutarate => Succinyl-CoA. 2-Oxoglutarate + CoA + NAD+ <=> Succinyl-CoA + CO2 + NADH + H+ (R08549, EC 1.2.1.105). Catalysed by 2-oxoglutarate dehydrogenase E1 component: EG342_19240; dihydrolipoyl dehydrogenase: lpdA; 2-oxoglutarate dehydrogenase E2 component (dihydrolipoamide succinyltransferase): EG342_19140, odhB.
* alpha-D-Glucose 6-phosphate <=> beta-D-Fructose 6-phosphate (R02740, EC 5.3.1.9). Catalysed by glucose-6-phosphate isomerase: EG342_04050.
* L-Serine => Ammonia + Pyruvate. L-Serine <=> Pyruvate + Ammonia (R00220, EC 4.3.1.17, 4.3.1.19). Catalysed by L-serine dehydratase: EG342_13255; threonine dehydratase: ilvA (EG342_13410).
* Links beta-D-Glucose and D-Glucono-1,5-lactone. beta-D-Glucose + NAD+ <=> D-Glucono-1,5-lactone + NADH + H+ (R01520, EC 1.1.1.47). Catalysed by glucose 1-dehydrogenase: EG342_10605.
* D-Glucono-1,5-lactone => D-Gluconic acid. D-Glucono-1,5-lactone + H2O <=> D-Gluconic acid (R01519, EC 3.1.1.17). Catalysed by gluconolactonase: EG342_13780.
* Links beta-D-Glucose and D-Glucono-1,5-lactone. beta-D-Glucose + NADP+ <=> D-Glucono-1,5-lactone + NADPH + H+ (R01521, EC 1.1.1.47). Catalysed by glucose 1-dehydrogenase: EG342_10605.

Modules complete in this genome:
* Cysteine biosynthesis, serine => cysteine (M00021)
* Citrate cycle, first carbon oxidation, oxaloacetate => 2-oxoglutarate (M00010)
* Citrate cycle, second carbon oxidation, 2-oxoglutarate => oxaloacetate (M00011)
* Glyoxylate cycle (M00012)
* Glycolysis, core module involving three-carbon compounds (M00002)
* Pentose phosphate pathway (Pentose phosphate cycle) (M00004)
* PRPP biosynthesis, ribose-5P => PRPP (M00005)
* Pentose phosphate pathway, oxidative phase, glucose-6P => ribulose-5P (M00006)
* Glycolysis (Embden-Meyerhof pathway), glucose => pyruvate (M00001)
* Pentose phosphate pathway, non-oxidative phase, fructose-6P => ribose-5P (M00007)
* Citrate cycle (TCA cycle, Krebs cycle) (M00009)
* Glycine cleavage system (M00621)
* CAM (Crassulacean acid metabolism), dark (M00168)
* Pyruvate oxidation, pyruvate => acetyl-CoA (M00307)
* Methylcitrate cycle (M00982)
